Alternate Carbon Metabolism in an organism or community that the file does not name
Subsystem of bin16.fa_assembly.RAST.mdl (vicru93/Community-scale-metabolic-modelling-in-AD), a genome-scale metabolic model of an organism or community that the file does not name. It holds 4 reactions and 5 genes.
The model file names no subsystems; reactions are grouped by the subsystem or pathway that their identifiers have in BiGG, VMH, KEGG or MetaCyc, so a group may be only a fragment of its pathway.

- Phosphate + Maltohexaose <=> Glucose-1-phosphate + Maltopentaose in the cytosol. Maltodextrin phosphorylase (maltohexaose), encoded by bin16.fa_assembly.RAST.CDS.53_mRNA and bin16.fa_assembly.RAST.CDS.53.
- Phosphate + Maltopentaose <=> Glucose-1-phosphate + Maltotetraose in the cytosol. Maltodextrin phosphorylase (maltopentaose), encoded by bin16.fa_assembly.RAST.CDS.53_mRNA and bin16.fa_assembly.RAST.CDS.53.
- Maltose + Maltohexaose <=> D-Glucose + Maltoheptaose in the cytosol. Amylomaltase (maltohexaose) (EC 2.4.1.25), encoded by bin16.fa_assembly.RAST.CDS.1219_mRNA and bin16.fa_assembly.RAST.CDS.1219.
- D-Glucose <=> D-Fructose in the cytosol. D-glucose aldose-ketose-isomerase (EC 5.3.1.5), encoded by bin16.fa_assembly.RAST.CDS.1208.